Carbon fixation in photosynthetic organisms in Staphylococcus aureus (strain COL)
Subsystem of Path2Models BMID000000141660, a genome-scale metabolic model of Staphylococcus aureus (strain COL). It holds 15 reactions and 15 genes.
The model assigns no subsystems; reactions are grouped by the KEGG pathway of their KEGG reaction, so a group may be only a fragment of its pathway. Arrows are two-way because the pipeline did not curate directions.

- D-fructofuranose 1,6-bisphosphate(4-) ⇌ D-glyceraldehyde 3-phosphate + glycerone phosphate in the intracellular. D-fructose-1,6-bisphosphate D-glyceraldehyde-3-phosphate-lyase (glycerone-phosphate-forming) (EC 4.1.2.13), encoded by SACOL2117 or SACOL2622.
- H(+) + NADH(2-) + 3-phosphonato-D-glyceroyl phosphate(4-) ⇌ D-glyceraldehyde 3-phosphate + NAD(+) + phosphate in the intracellular. D-glyceraldehyde-3-phosphate:NAD+ oxidoreductase (phosphorylating) (EC 1.2.1.12, 1.2.1.13, 1.2.1.59), encoded by SACOL0838 or SACOL1734.
- glycerone phosphate ⇌ D-glyceraldehyde 3-phosphate in the intracellular. D-glyceraldehyde-3-phosphate aldose-ketose-isomerase (EC 5.3.1.1), encoded by SACOL0840.
- sedoheptulose 7-phosphate(2-) + D-glyceraldehyde 3-phosphate ⇌ D-xylulose 5-phosphate(2-) + D-ribose 5-phosphate in the intracellular. Sedoheptulose-7-phosphate:D-glyceraldehyde-3-phosphate glycolaldehyde transferase (EC 2.2.1.1), encoded by SACOL1377.
- D-ribulose 5-phosphate(2-) ⇌ D-ribose 5-phosphate in the intracellular. D-ribose-5-phosphate aldose-ketose-isomerase (EC 5.3.1.20, 5.3.1.6), encoded by SACOL2329.
- D-xylulose 5-phosphate(2-) ⇌ D-ribulose 5-phosphate(2-) in the intracellular. D-Ribulose-5-phosphate 3-epimerase (EC 5.1.3.1), encoded by SACOL1235.
- D-xylulose 5-phosphate(2-) + D-erythrose 4-phosphate(2-) ⇌ D-glyceraldehyde 3-phosphate + beta-D-fructofuranose 6-phosphate(2-) in the intracellular. D-Fructose 6-phosphate:D-glyceraldehyde-3-phosphate glycolaldehyde transferase (EC 2.2.1.1), encoded by SACOL1377.
- H(+) + 3-phosphonato-D-glyceroyl phosphate(4-) + NADPH ⇌ NADP(+) + D-glyceraldehyde 3-phosphate + phosphate in the intracellular. D-glyceraldehyde-3-phosphate:NADP+ oxidoreductase (phosphorylating) (EC 1.2.1.13, 1.2.1.59), encoded by SACOL0838 or SACOL1734.
- H2O + D-fructofuranose 1,6-bisphosphate(4-) ⇌ beta-D-fructofuranose 6-phosphate(2-) + phosphate in the intracellular. D-Fructose-1,6-bisphosphate 1-phosphohydrolase (EC 3.1.3.11), encoded by SACOL2527 or SACOL1746.
- NAD(+) + (S)-malate ⇌ NADH(2-) + CO(2) + pyruvate in the intracellular. (S)-malate:NAD+ oxidoreductase (decarboxylating) (EC 1.1.1.38, 1.1.1.39, 1.1.1.40, 4.1.1.3), encoded by SACOL1749.
- CO(2) + ADP + phosphoenolpyruvate ⇌ ATP + oxaloacetate in the intracellular. ATP:oxaloacetate carboxy-lyase (transphosphorylating;phosphoenolpyruvate-forming) (EC 4.1.1.49), encoded by SACOL1838.
- H(+) + oxaloacetate + phosphate ⇌ CO(2) + H2O + phosphoenolpyruvate in the intracellular. phosphate:oxaloacetate carboxy-lyase (adding phosphate;phosphoenolpyruvate-forming) (EC 4.1.1.31), encoded by SACOL1838.
- pyruvate + L-glutamate ⇌ 2-oxoglutarate + L-alanine zwitterion in the intracellular. L-Alanine:2-oxoglutarate aminotransferase (EC 2.6.1.2), encoded by SACOL1478 or SACOL1758.
- D-erythrose 4-phosphate(2-) + glycerone phosphate ⇌ sedoheptulose 1,7-bisphosphate(4-) in the intracellular. Sedoheptulose 1,7-bisphosphate D-glyceraldehyde-3-phosphate-lyase (EC 4.1.2.-, 4.1.2.13), encoded by SACOL2117 or SACOL2622.
- 3-phosphonato-D-glyceroyl phosphate(4-) + ADP ⇌ 3-phospho-D-glycerate + ATP in the intracellular. ATP:3-phospho-D-glycerate 1-phosphotransferase (EC 2.7.2.3), encoded by SACOL0839.